aa_id (SysBioChalmers/nomenclature-toolbox): Riboflavin metabolism
Organism: an organism or community that the file does not name
9 reactions and 1 gene.
The model file names no subsystems; reactions are grouped by the subsystem or pathway that their identifiers have in BiGG, VMH, KEGG or MetaCyc, so a group may be only a fragment of its pathway.

- 3 H2O + GTP → PPi + H+ + Formate + 2,5-Diamino-6-(5'-phosphoribosylamino)-4-pyrimidineone in the cytosol. GTP 7,8-8,9-dihydrolase (pyrophosphate-forming) (EC 3.5.4.25), encoded by unknown gene.
- H+ + H2O + 2,5-Diamino-6-(5'-phosphoribosylamino)-4-pyrimidineone → NH3 + 5-Amino-6--5-phosphoribosylaminouracil in the cytosol. 2,5-Diamino-6-hydroxy-4-(5-phosphoribosylamino)-pyrimidine (EC 3.5.4.26), encoded by unknown gene.
- H+ + NADPH + 5-Amino-6--5-phosphoribosylaminouracil → NADP + 5-Amino-6--5-phosphoribitylaminouracil in the cytosol. 5-amino-6-(5-phosphoribitylamino)uracil:NADP+ 1'-oxidoreductase (EC 1.1.1.193), encoded by unknown gene.
- H2O + 5-Amino-6--5-phosphoribitylaminouracil → H+ + Phosphate + 4--1-D-Ribitylamino-5-aminouracil in the cytosol. pyrimidine phosphatase (EC 3.1.3.-, 3.1.3.104), encoded by unknown gene.
- 4--1-D-Ribitylamino-5-aminouracil + 3-4-dihydroxy-2-butanone4-phosphate → H+ + 2 H2O + Phosphate + 6-7-Dimethyl-8--1-D-ribityllumazine in the cytosol. 6,7-Dimethyl-8-(1-D-ribityl)lumazine:6,7-dimethyl-8-(1-D-ribityl) (EC 2.5.1.78), encoded by unknown gene.
- 2 6-7-Dimethyl-8--1-D-ribityllumazine → Riboflavin + 4--1-D-Ribitylamino-5-aminouracil in the cytosol. 6,7-Dimethyl-8-(1-D-ribityl)lumazine:6,7-dimethyl-8-(1-D-ribityl) (EC 2.5.1.9), encoded by unknown gene.
- ATP + Riboflavin ⇌ ADP + FMN in the cytosol. ATP:riboflavin 5'-phosphotransferase (EC 2.7.1.26), encoded by (kb|g.84.peg.1906) and (kb|g.84.peg.1906).
- ATP + FMN → PPi + FAD in the cytosol. ATP:FMN adenylyltransferase (EC 2.7.7.2), encoded by (kb|g.84.peg.1906) and (kb|g.84.peg.1906).
- D-Ribulose5-phosphate → H+ + Formate + 3-4-dihydroxy-2-butanone4-phosphate in the cytosol. 3,4-Dihydroxy-2-butanone 4-phosphate synthase (EC 4.1.99.12), encoded by unknown gene.